A KEGG organism pathway
Organism: Brucella abortus bv. 6 870 (Prokaryotes > Bacteria > Alphaproteobacteria > Brucella)
Genes are placed on KEGG's reference pathway by orthology. The organism may not use every step.

## Genes
* DO74_478: D-alanine--D-alanine ligase family protein [K01921; EC 6.3.2.4]
* ddlA (DO74_623): D-alanine--D-alanine ligase [K01921; EC 6.3.2.4]
* alr (DO74_2724): alanine racemase [K01775; EC 5.1.1.1]
* murF (DO74_471): UDP-N-acetylmuramoyl-tripeptide--D-alanyl-D-alanine ligase family protein [K01929; EC 6.3.2.10]
* mraY (DO74_472): phospho-N-acetylmuramoyl-pentapeptide-transferase [K01000; EC 2.7.8.13]
* murG (DO74_475): undecaprenyldiphospho-muramoylpentapeptide beta-N-acetylglucosaminyltransferase [K02563; EC 2.4.1.227]

Name of this pathway: Vancomycin resistance - Brucella abortus bv. 6 870
KEGG pathway babr01502
Class: Human Diseases > Drug resistance: antimicrobial
